One subsystem of Gut microbiome atlas model msp_0110, a genome-scale metabolic model of Bilophila wadsworthia (metagenomic species pangenome msp_0110): 43 reactions.
The model file names no subsystems; reactions are grouped by the subsystem or pathway that their identifiers have in BiGG, VMH, KEGG or MetaCyc, so a group may be only a fragment of its pathway.

- 2 5-Aminolevulinate -> 2 H2O + H+ + Porphobilinogen in the cytosol. 5-Aminolevulinate hydro-lyase(adding 5-aminolevulinate and (EC 4.2.1.24), no gene assigned.
- H2O + 4 Porphobilinogen -> 4 NH3 + Hydroxymethylbilane in the cytosol. Porphobilinogen ammonia-lyase (polymerizing) (EC 2.5.1.61, 4.3.1.8), no gene assigned.
- Hydroxymethylbilane <-> H2O + UroporphyrinogenIII in the cytosol. Hydroxymethylbilane hydro-lyase(cyclizing) (EC 4.2.1.75), no gene assigned.
- 2 S-Adenosyl-L-methionine + UroporphyrinogenIII <-> 2 S-Adenosyl-homocysteine + 2 H+ + Precorrin 2 in the cytosol. S-Adenosyl-L-methionine:uroporphyrin-III C-methyltransferase (EC 2.1.1.107), no gene assigned.
- S-Adenosyl-L-methionine + H+ + Precorrin 2 <-> S-Adenosyl-homocysteine + Precorrin 3A in the cytosol. S-Adenosyl-L-methionine:precorrin-4 C20-methyltransferase (EC 2.1.1.130), no gene assigned.
- 2 S-Adenosyl-L-methionine + Precorrin 6B <-> CO2 + 2 S-Adenosyl-homocysteine + 2 H+ + Precorrin 8 in the cytosol. S-Adenosyl-L-methionine:1-precorrin-6Y C5,15-methyltransferase (EC 2.1.1.132), no gene assigned.
- S-Adenosyl-L-methionine + Precorrin 3B <-> S-Adenosyl-homocysteine + 2 H+ + Precorrin 4 in the cytosol. S-Adenosyl-L-methionine:precorrin-3B C17-methyltransferase (EC 2.1.1.131), no gene assigned.
- S-Adenosyl-L-methionine + Precorrin 4 <-> S-Adenosyl-homocysteine + H+ + Precorrin 5 in the cytosol. S-adenosyl-L-methionine:precorrin-4 C11 methyltransferase (EC 2.1.1.133), no gene assigned.
- S-Adenosyl-L-methionine + Cobalt-precorrin 3 <-> S-Adenosyl-homocysteine + H+ + Cobalt-precorrin 4 in the cytosol. precorrin-3B C17-methyltransferase (EC 2.1.1.131), no gene assigned.
- S-Adenosyl-L-methionine + Cobalt-precorrin 4 <-> S-Adenosyl-homocysteine + Cobalt-precorrin 5 in the cytosol. cobalt-precorrin-4 methyltransferase (EC 2.1.1.133), no gene assigned.
- S-Adenosyl-homocysteine + H+ + Cobalt-precorrin 6 -> S-Adenosyl-L-methionine + Cobalt-precorrin 5B in the cytosol. rxn07587 (EC 2.1.1.195), no gene assigned.
- 2 S-Adenosyl-L-methionine + CoproporphyrinogenIII <-> 2 CO2 + 2 L-Methionine + ProtoporphyrinogenIX + 2 5'-Deoxyadenosine in the cytosol. coproporphyrinogen-III:S-adenosyl-L-methionine (EC 1.3.99.22), no gene assigned.
- 3 O2 + 2 ProtoporphyrinogenIX -> 6 H2O + 2 Protoporphyrin in the cytosol. Protoporphyrinogen-IX:oxygen oxidoreductase (EC 1.3.3.4), no gene assigned.
- H2O + ATP + Mg + Protoporphyrin <-> ADP + Phosphate + 3 H+ + Mg-protoporphyrin IX in the cytosol. Mg-protoporphyrin IX magnesium-lyase (EC 6.6.1.1), no gene assigned.
- S-Adenosyl-L-methionine + Cobalt-precorrin 2 <-> S-Adenosyl-homocysteine + Cobalt-factor III in the cytosol. S-adenosyl-L-methionine:cobalt-factor-II C20-methyltransferase (EC 2.1.1.151), no gene assigned.
- H+ + Acetaldehyde + Cobalt-precorrin 5B -> H2O + Cobalt-precorrin 5 in the cytosol. rxn07586 (EC 3.7.1.12), no gene assigned.
- H+ + Precorrin 8 <-> Hydrogenobyrinate in the cytosol. Precorrin 8X 11,12-methylmutase (EC 5.4.1.2), no gene assigned.
- 2 H2O + 2 ATP + 2 L-Glutamine + Hydrogenobyrinate <-> 2 ADP + 2 Phosphate + 2 L-Glutamate + 2 H+ + Hydrogenobyrinate diamide in the cytosol. rxn06887 (EC 6.3.5.9), no gene assigned.
- 4 H2O + 4 ATP + 4 L-Glutamine + Adenosyl cobyrinate diamide <-> 4 ADP + 4 Phosphate + 4 L-Glutamate + 4 H+ + Adenosylcobyric acid in the cytosol. adenosylcobyric acid synthase (glutamine-hydrolysing) (EC 6.3.5.10), no gene assigned.
- ATP + L-Glutamate + H+ + tRNA-Glu -> PPi + AMP + L-Glutamyl-tRNA-Glu in the cytosol. L-Glutamate:tRNA(Glu) ligase (AMP-forming) (EC 6.1.1.17, 6.1.1.24), no gene assigned.
- NADPH + H+ + L-Glutamyl-tRNA-Glu <-> NADP + L-Glutamate1-semialdehyde + tRNA-Glu in the cytosol. L-glutamate-semialdehyde: NADP+ (EC 1.2.1.70), no gene assigned.
- 5-Aminolevulinate <-> L-Glutamate1-semialdehyde in the cytosol. (S)-4-Amino-5-oxopentanoate 4,5-aminomutase (EC 5.4.3.8), no gene assigned.
- 2 H2O + 2 ATP + 2 L-Glutamine + Cobyrinate <-> 2 ADP + 2 Phosphate + 2 L-Glutamate + 2 H+ + Cob(II)yrinate diamide in the cytosol. rxn06979 (EC 6.3.1.-), no gene assigned.
- H2O + ATP + Co2+ + Hydrogenobyrinate diamide <-> ADP + Phosphate + 2 H+ + Cob(II)yrinate diamide in the cytosol. cobaltochelatase (EC 6.6.1.2), no gene assigned.
- ATP + (R)-1-Aminopropan-2-yl phosphate + Adenosylcobyric acid <-> ADP + Phosphate + 2 H+ + Adenosyl cobinamide phosphate in the cytosol. adenosylcobyric acid:(R)-1-aminopropan-2-yl phosphate ligase (EC 6.3.1.10), no gene assigned.
- ADP + H+ + Adenosyl cobinamide phosphate -> ATP + Adenosyl cobinamide in the cytosol. Adenosyl cobinamide kinase (EC 2.7.1.156), no gene assigned.
- Triphosphate + Adenosyl cobinamide -> ATP + Cobinamide in the cytosol. ATP:cobinamide Cobeta-adenosyltransferase (EC 2.5.1.17), no gene assigned.
- ADP + Phosphate + H+ + Adenosyl cobinamide -> ATP + 1-Aminopropan-2-ol + Adenosylcobyric acid in the cytosol. adenosylcobyric acid:(R)-1-aminopropan-2-ol ligase (ADP-forming) (EC 6.3.1.10), no gene assigned.
- GTP + H+ + Adenosyl cobinamide phosphate <-> PPi + Adenosylcobinamide-GDP in the cytosol. Adenosyl cobinamide phosphate guanyltransferase (EC 2.7.7.62), no gene assigned.
- alpha-Ribazole + Adenosylcobinamide-GDP <-> GMP + Calomide in the cytosol. Adenosylcobalamin 5'-phosphate synthase (EC 2.7.8.26), no gene assigned.
- ATP + Cbl <-> Calomide + Triphosphate in the cytosol. cob(I)alamin adenosyltransferase (EC 2.5.1.17), no gene assigned.
- Triphosphate + Adenosyl cobyrinate diamide -> ATP + Cob(I)yrinate diamide in the cytosol. ATP:cob(I)yrinic acid-a,c-diamide Cobeta-adenosyltransferase (EC 2.5.1.17), no gene assigned.
- GDP + H+ + Adenosyl cobinamide phosphate -> GTP + Adenosyl cobinamide in the cytosol. rxn04413 (EC 2.7.1.156), no gene assigned.
- 4 H+ + UroporphyrinogenIII <-> 4 CO2 + CoproporphyrinogenIII in the cytosol. Uroporphyrinogen-III carboxy-lyase (EC 4.1.1.37), no gene assigned.
- O2 + 2 H+ + CoproporphyrinogenIII -> 2 H2O + 2 CO2 + ProtoporphyrinogenIX in the cytosol. Coproporphyrinogen:oxygen oxidoreductase(decarboxylating) (EC 1.3.3.3), no gene assigned.
- 2 H+ + Siroheme -> Sirohydrochlorin + Fe2+ in the cytosol. S-Adenosyl-L-methionine:uroporphyrin-III C-methyltransferase (EC 4.99.1.4), no gene assigned.
- NADH + H+ + Sirohydrochlorin -> NAD + Precorrin 2 in the cytosol. S-Adenosyl-L-methionine:uroporphyrin-III C-methyltransferase (EC 1.3.1.76, 2.1.1.107), no gene assigned.
- O2 + 4 H+ + 4 Fe2+ -> 2 H2O + 4 fe3 in the cytosol. Fe(II):oxygen oxidoreductase (EC 1.16.3.1), no gene assigned.
- Nicotinate ribonucleotide + Dimethylbenzimidazole <-> H+ + Niacin + alpha-Ribazole 5'-phosphate in the cytosol. Nicotinate-nucleotide:dimethylbenzimidazole (EC 2.4.2.21), no gene assigned.
- H2O + alpha-Ribazole 5'-phosphate -> Phosphate + H+ + alpha-Ribazole in the cytosol. alpha-ribazole 5-phosphate phosphatase (EC 3.1.3.73), no gene assigned.
- 4 H+ + UroporphyrinogenI <-> 4 CO2 + CoproporphyrinogenI in the cytosol. Uroporphyrinogen I carboxy-lyase (EC 4.1.1.37), no gene assigned.
- Cobalt-precorrin 2 -> 2 H+ + Co2+ + Sirohydrochlorin in the cytosol. sirohydrochlorin cobalt-lyase (EC 4.99.1.3), no gene assigned.
- Cobalt-precorrin 8 <-> Cobyrinate in the cytosol. precorrin-8X methylmutase (EC 5.4.1.2), no gene assigned.

Subsystem: Porphyrin and chlorophyll metabolism